TCA cycle V (2-oxoglutarate:ferredoxin oxidoreductase) in an organism or community that the file does not name
Subsystem of BPE_RA8 (Devlin-Moyer/macaw), a genome-scale metabolic model of an organism or community that the file does not name. It holds 8 reactions and 10 genes.

reaction | equation | compartment | EC | gene rule | PMID
CITSYN-RXN: citrate synthase; | acetyl-CoA + oxaloacetate + H2O -> citrate + CoA + H+ | system | 2.3.3.16, 2.3.3.1 | BP2358 | -
ACONITATEDEHYDR-RXN: aconitase;citrate hydro-lyase (cis-aconitate-forming);aconitate hydratase;citrate dehydratase;Cytoplasmic aconitate hydratase | citrate <-> cis-aconitate + H2O | system | - | BP2014 or BP2021 or BP2369 | -
ACONITATEHYDR-RXN: aconitate hydratase;D-threo-isocitrate hydro-lyase (cis-aconitate-forming);aconitase | cis-aconitate + H2O <-> D-threo-isocitrate | system | - | BP2014 or BP2021 | -
ISOCIT-CLEAV-RXN: isocitrate lyase | D-threo-isocitrate <-> glyoxylate + succinate | system | 4.1.3.1 | BP2085 | -
MALSYN-RXN: malate synthase A;malate synthase G | acetyl-CoA + glyoxylate + H2O -> CoA + (S)-malate + H+ | system | 2.3.3.9 | BP3680 | -
MALATE-DEH-RXN: malate dehydrogenase;malate dehydrogenase (NAD);malate dehydrogenase (NAD-linked) | (S)-malate + NAD+ <-> NADH + oxaloacetate + H+ | system | 1.1.1.37 | BP2365 | -
FUMHYDR-RXN: fumarase;fumarase B;fumarate hydratase;fumarase C;;fumarase A | (S)-malate <-> fumarate + H2O | system | 4.2.1.2 | BP0248 | -
SUCCCOASYN-RXN: succinyl-CoA synthetase;succinyl-CoA synthetase (ADP-forming);succinyl-CoA ligase;succinate-CoA ligase;Succinyl-CoA ligase | ATP + CoA + succinate <-> ADP + phosphate + succinyl-CoA | system | 6.2.1.5 | BP2540 or BP2541 | -

Genes: BP2358, BP2085, BP2540, BP2541, BP2365, BP3680, BP2014, BP2021, BP0248, BP2369